KB18 (AGStecher/OMM12-Resource): glycolysis I (from glucose 6-phosphate)
Organism: Acutalibacter muris
39 reactions and 11 genes.

1. 2-phospho-D-glycerate hydro-lyase (phosphoenolpyruvate-forming), EC 4.2.1.11
   2-Phospho-D-glycerate <-> H2O + Phosphoenolpyruvate  (cytosol)
   Genes: QQR29671_1

2. ATP:pyruvate 2-O-phosphotransferase, EC 2.7.1.40
   H+ + ADP + Phosphoenolpyruvate -> Pyruvate + ATP  (cytosol)
   Genes: QQR28601_1

3. GTP:pyruvate 2-O-phosphotransferase, EC 2.7.1.40
   H+ + Phosphoenolpyruvate + GDP -> Pyruvate + GTP  (cytosol)
   Genes: QQR28601_1

4. CTP:pyruvate 2-O-phosphotransferase, EC 2.7.1.40
   H+ + Phosphoenolpyruvate + CDP -> Pyruvate + CTP  (cytosol)
   Genes: QQR28601_1

5. CTP:D-fructose-6-phosphate 1-phosphotransferase, EC 2.7.1.11
   CTP + D-fructose-6-phosphate -> H+ + CDP + D-fructose-1,6-bisphosphate  (cytosol)
   Genes: QQR29963_1 or QQR30126_1

6. D-fructose-1,6-bisphosphate D-glyceraldehyde-3-phosphate-lyase (glycerone-phosphate-forming), EC 4.1.2.13, 4.1.2.7
   D-fructose-1,6-bisphosphate <-> Glycerone-phosphate + Glyceraldehyde3-phosphate  (cytosol)
   Genes: QQR30528_1

7. D-glyceraldehyde-3-phosphate aldose-ketose-isomerase, EC 5.3.1.1
   Glyceraldehyde3-phosphate <-> Glycerone-phosphate  (cytosol)
   Genes: QQR29238_1

8. Sedoheptulose 1,7-bisphosphate D-glyceraldehyde-3-phosphate-lyase, EC 4.1.2.13, 4.1.2.7
   Sedoheptulose 1,7-bisphosphate <-> Glycerone-phosphate + D-Erythrose4-phosphate  (cytosol)
   Genes: QQR30528_1

9. D-Fructose 1-phosphate D-glyceraldehyde-3-phosphate-lyase, EC 4.1.2.13, 4.1.2.7
   D-fructose-1-phosphate <-> Glycerone-phosphate + D-Glyceraldehyde  (cytosol)
   Genes: QQR30528_1

10. beta-D-fructose-1,6-bisphosphate D-glyceraldehyde-3-phosphate-lyase (glycerone-phosphate-forming), EC 4.1.2.13, 4.1.2.7
   1,6-di-O-phosphonato-beta-D-fructofuranose <-> Glycerone-phosphate + Glyceraldehyde3-phosphate  (cytosol)
   Genes: QQR30528_1

11. D-Glyceraldehyde-3-phosphate:NAD+ oxidoreductase(phosphorylating), EC 1.2.1.12
   Phosphate + NAD + Glyceraldehyde3-phosphate <-> H+ + NADH + 1,3-Bisphospho-D-glycerate  (cytosol)
   Genes: QQR30884_1

12. ATP:3-phospho-D-glycerate 1-phosphotransferase, EC 2.7.2.3
   ATP + 3-Phosphoglycerate <-> ADP + 1,3-Bisphospho-D-glycerate  (cytosol)
   Genes: QQR32111_1

13. CTP:Sedoheptulose 7-phosphate 1-phosphotransferase, EC 2.7.1.11
   CTP + Sedoheptulose7-phosphate -> H+ + CDP + Sedoheptulose 1,7-bisphosphate  (cytosol)
   Genes: QQR29963_1 or QQR30126_1

14. CTP:D-Tagatose 6-phosphate 1-phosphotransferase, EC 2.7.1.11
   CTP + D-Tagatose 6-phosphate -> H+ + CDP + D-Tagatose 1,6-biphosphate  (cytosol)
   Genes: QQR29963_1 or QQR30126_1

15. CTP:D-fructose-6-phosphate 1-phosphotransferase, EC 2.7.1.11
   CTP + 6-O-phosphonato-beta-D-fructofuranose -> H+ + CDP + 1,6-di-O-phosphonato-beta-D-fructofuranose  (cytosol)
   Genes: QQR29963_1 or QQR30126_1

16. UTP:pyruvate 2-O-phosphotransferase, EC 2.7.1.40
   H+ + UDP + Phosphoenolpyruvate -> Pyruvate + UTP  (cytosol)
   Genes: QQR28601_1

17. UTP:D-fructose-6-phosphate 1-phosphotransferase, EC 2.7.1.11
   UTP + D-fructose-6-phosphate -> H+ + UDP + D-fructose-1,6-bisphosphate  (cytosol)
   Genes: QQR29963_1 or QQR30126_1

18. UTP:Sedoheptulose 7-phosphate 1-phosphotransferase, EC 2.7.1.11
   UTP + Sedoheptulose7-phosphate -> H+ + UDP + Sedoheptulose 1,7-bisphosphate  (cytosol)
   Genes: QQR29963_1 or QQR30126_1

19. UTP:D-Tagatose 6-phosphate 1-phosphotransferase, EC 2.7.1.11
   UTP + D-Tagatose 6-phosphate -> H+ + UDP + D-Tagatose 1,6-biphosphate  (cytosol)
   Genes: QQR29963_1 or QQR30126_1

20. UTP:D-fructose-6-phosphate 1-phosphotransferase, EC 2.7.1.11
   UTP + 6-O-phosphonato-beta-D-fructofuranose -> H+ + UDP + 1,6-di-O-phosphonato-beta-D-fructofuranose  (cytosol)
   Genes: QQR29963_1 or QQR30126_1

21. ITP:pyruvate 2-O-phosphotransferase, EC 2.7.1.40
   H+ + Phosphoenolpyruvate + IDP -> Pyruvate + ITP  (cytosol)
   Genes: QQR28601_1

22. ITP:D-fructose-6-phosphate 1-phosphotransferase, EC 2.7.1.11
   ITP + D-fructose-6-phosphate -> H+ + IDP + D-fructose-1,6-bisphosphate  (cytosol)
   Genes: QQR29963_1 or QQR30126_1

23. ITP:Sedoheptulose 7-phosphate 1-phosphotransferase, EC 2.7.1.11
   ITP + Sedoheptulose7-phosphate -> H+ + IDP + Sedoheptulose 1,7-bisphosphate  (cytosol)
   Genes: QQR29963_1 or QQR30126_1

24. ITP:D-Tagatose 6-phosphate 1-phosphotransferase, EC 2.7.1.11
   ITP + D-Tagatose 6-phosphate -> H+ + IDP + D-Tagatose 1,6-biphosphate  (cytosol)
   Genes: QQR29963_1 or QQR30126_1

25. ITP:D-fructose-6-phosphate 1-phosphotransferase, EC 2.7.1.11
   ITP + 6-O-phosphonato-beta-D-fructofuranose -> H+ + IDP + 1,6-di-O-phosphonato-beta-D-fructofuranose  (cytosol)
   Genes: QQR29963_1 or QQR30126_1

26. dATP:pyruvate 2-O-phosphotransferase, EC 2.7.1.40
   H+ + Phosphoenolpyruvate + dADP -> Pyruvate + dATP  (cytosol)
   Genes: QQR28601_1

27. dGTP:pyruvate 2-O-phosphotransferase, EC 2.7.1.40
   H+ + Phosphoenolpyruvate + dGDP -> Pyruvate + dGTP  (cytosol)
   Genes: QQR28601_1

28. NTP:pyruvate O2-phosphotransferase, EC 2.7.1.40
   H+ + Phosphoenolpyruvate + NDP -> Pyruvate + NTP  (cytosol)
   Genes: QQR28601_1

29. D-glucose-6-phosphate aldose-ketose-isomerase, EC 5.3.1.9
   D-glucose-6-phosphate <-> D-fructose-6-phosphate  (cytosol)
   Genes: QQR29213_1

30. ATP:D-fructose-6-phosphate 1-phosphotransferase, EC 2.7.1.11
   ATP + D-fructose-6-phosphate -> H+ + ADP + D-fructose-1,6-bisphosphate  (cytosol)
   Genes: QQR29963_1 or QQR30126_1

31. beta-D-Glucose 6-phosphate ketol-isomerase, EC 5.3.1.9
   beta-D-Glucose 6-phosphate <-> D-fructose-6-phosphate  (cytosol)
   Genes: QQR29213_1

32. 2,3-bisphospho-D-glycerate 2-phosphohydrolase, EC 5.4.2.11, 3.1.3.13
   H2O + DPG -> 2 H+ + Phosphate + 3-Phosphoglycerate  (cytosol)

33. 2-Phospho-D-glycerate 2,3-phosphomutase, EC 5.4.2.12
   2-Phospho-D-glycerate <-> 3-Phosphoglycerate  (cytosol)
   Genes: QQR29236_1

34. ATP:Sedoheptulose 7-phosphate 1-phosphotransferase, EC 2.7.1.11
   ATP + Sedoheptulose7-phosphate -> H+ + ADP + Sedoheptulose 1,7-bisphosphate  (cytosol)
   Genes: QQR29963_1 or QQR30126_1

35. alpha-D-Glucose 6-phosphate ketol-isomerase, EC 5.3.1.9
   D-glucose-6-phosphate <-> beta-D-Glucose 6-phosphate  (cytosol)
   Genes: QQR29213_1

36. ATP:D-tagatose-6-phosphate 1-phosphotransferase, EC 2.7.1.11
   ATP + D-Tagatose 6-phosphate -> H+ + ADP + D-Tagatose 1,6-biphosphate  (cytosol)
   Genes: QQR29963_1 or QQR30126_1 or QQR31697_1

37. 3-Phospho-D-erythronate hydro-lyase, EC 4.2.1.11
   3-Phospho-D-erythronate <-> H2O + Phosphoenol-4-deoxy-3-tetrulosonate  (cytosol)
   Genes: QQR29671_1

38. alpha-D-Glucose 6-phosphate ketol-isomerase, EC 5.3.1.9
   6-O-phosphonato-alpha-D-glucopyranose <-> 6-O-phosphonato-beta-D-fructofuranose  (cytosol)
   Genes: QQR29213_1

39. ATP:D-fructose-6-phosphate 1-phosphotransferase, EC 2.7.1.11
   ATP + 6-O-phosphonato-beta-D-fructofuranose -> H+ + ADP + 1,6-di-O-phosphonato-beta-D-fructofuranose  (cytosol)
   Genes: QQR29963_1 or QQR30126_1

Genes: QQR28601_1, QQR29671_1, QQR29963_1, QQR30126_1, QQR29213_1, QQR29238_1, QQR30884_1, QQR30528_1, QQR32111_1, QQR29236_1, QQR31697_1